Path2Models BMID000000141532: Benzoxazinoid biosynthesis
Organism: Coxiella burnetii (strain Dugway 5J108-111)
1 reaction and 2 genes.
The model assigns no subsystems; reactions are grouped by the KEGG pathway of their KEGG reaction, so a group may be only a fragment of its pathway. Arrows are two-way because the pipeline did not curate directions.

1. (1S,2R)-1-C-(indol-3-yl)glycerol 3-phosphate D-glyceraldehyde-3-phosphate-lyase, EC 4.1.2.8, 4.2.1.20
   indole + D-glyceraldehyde 3-phosphate <=> (1S,2R)-1-C-(indol-3-yl)glycerol 3-phosphate(2-)  (intracellular)
   Genes: CBUD_1255 or MetaCyc_GJTP_1327_MONOMER